One subsystem of 2702.436 (emmamglass/bacterialvaginosis_interactions), a genome-scale metabolic model of Gardnerella vaginalis: 14 reactions and 18 genes.
The model file names no subsystems; reactions are grouped by the subsystem or pathway that their identifiers have in BiGG, VMH, KEGG or MetaCyc, so a group may be only a fragment of its pathway.
The model names genes by KEGG entries, such as gvg:HMPREF0421_21326. These are probably homologs, not this organism's own genes.

- beta-D-Glucose 6-phosphate + NADP <=> 6-phospho-D-glucono-1-5-lactone + NADPH + H+ in the cytosol. 6-phosphoglucose dehydrogenase (EC 1.1.1.49), encoded by gvg:HMPREF0421_21326.
- H2O + 6-phospho-D-glucono-1-5-lactone <=> H+ + 6-Phospho-D-gluconate in the cytosol. 6-Phosphogluconolactonase (EC 3.1.1.31), encoded by gvg:HMPREF0421_21328.
- 6-Phospho-D-gluconate + NADP <=> D-Ribulose5-phosphate + NADPH + CO2 in the cytosol. Phosphogluconate Dehydrogenase (Decarboxylating) (EC 1.1.1.351, 1.1.1.44), encoded by snu:SPNA45_01674 or gvg:HMPREF0421_20299 or gvg:HMPREF0421_21329.
- ribose-5-phosphate <=> D-Ribulose5-phosphate in the cytosol. 5-phosphoribose isomerase (EC 5.3.1.6), encoded by gvh:HMPREF9231_1170.
- D-Ribulose5-phosphate <=> D-Xylulose5-phosphate in the cytosol. Erythrose-4-Phosphate Epimerase (EC 5.1.3.1), encoded by gvh:HMPREF9231_0758.
- D-Xylulose5-phosphate + Phosphate => H2O + Glyceraldehyde3-phosphate + Acetylphosphate in the cytosol. D-Xylulose 5-Phosphate D-Glyceraldehyde-3-Phosphate-Lyase (Adding Phosphate; Acetyl-Phosphate-Forming) (EC 4.1.2.22, 4.1.2.9), encoded by gva:HMPREF0424_0625.
- Sedoheptulose7-phosphate + Glyceraldehyde3-phosphate <=> D-fructose-6-phosphate + D-Erythrose4-phosphate in the cytosol. Transaldolase (EC 2.2.1.2), encoded by gvg:HMPREF0421_20790.
- D-Xylulose5-phosphate + D-Erythrose4-phosphate <=> Glyceraldehyde3-phosphate + 6-O-phosphonato-beta-D-fructofuranose in the cytosol. D-Fructose 6-phosphate:D-glyceraldehyde-3-phosphate glycolaldehyde transferase (EC 2.2.1.1), encoded by apv:Apar_0129 or gva:HMPREF0424_0902.
- D-Xylulose5-phosphate + alpha-D-Ribose 5-phosphate <=> Glyceraldehyde3-phosphate + Sedoheptulose7-phosphate in the cytosol. Transketolase (EC 2.2.1.1), encoded by apv:Apar_0129 or gva:HMPREF0424_0902.
- GLCN + ATP <=> ADP + H+ + 6-Phospho-D-gluconate in the cytosol. Gluconokinase (EC 2.7.1.12), encoded by gvg:HMPREF0421_20297.
- Ribose 1-phosphate <=> alpha-D-Ribose 5-phosphate in the cytosol. Phosphoglucomutase (EC 5.4.2.2, 5.4.2.7), encoded by stur:STURON_00823 or gva:HMPREF0424_0298.
- ATP + D-Ribose <=> ADP + H+ + ribose-5-phosphate in the cytosol. Ribokinase (EC 2.7.1.15), encoded by gvh:HMPREF9231_0377 or phau:PH4a_17015.
- ribose-5-phosphate + ATP <=> AMP + PRPP + H+ in the cytosol. 5-phosphoribose pyrophosphorylase (EC 2.7.6.1), encoded by gvh:HMPREF9231_0708 or gvh:HMPREF9231_0378.
- deoxyribose-5-phosphate + ADP + H+ <=> Thyminose + ATP in the cytosol. Deoxyribokinase (EC 2.7.1.15), encoded by gvh:HMPREF9231_0377 or phau:PH4a_17015.

Subsystem: Pentose phosphate pathway